A KEGG organism pathway
Organism: Pseudoalteromonas sp. MM1 (Prokaryotes > Bacteria > other Gammaproteobacteria > Pseudoalteromonas) (part 1 of 8)
Derived from the reference map by orthology, which does not show that the pathway is active here.

## Reaction sequence 1
1) Acetyl-[acyl-carrier protein] + Malonyl-[acyl-carrier protein] <=> Acetoacetyl-[acp]. Acetyl-[acyl-carrier protein] + Malonyl-[acyl-carrier protein] <=> Acetoacetyl-[acp] + CO2 + Acyl-carrier protein (R04355, EC 2.3.1.179, 2.3.1.41). Catalysed by 3-oxoacyl-[acyl-carrier-protein] synthase I: fabB (PspMM1_22490), PspMM1_36390; 3-oxoacyl-[acyl-carrier-protein] synthase II: fabF_1 (PspMM1_13400), fabF_2 (PspMM1_36420).
2) Acetoacetyl-[acp] <=> (3R)-3-Hydroxybutanoyl-[acyl-carrier protein]. (3R)-3-Hydroxybutanoyl-[acyl-carrier protein] + NADP+ <=> Acetoacetyl-[acp] + NADPH + H+ (R04533, EC 1.1.1.100). Catalysed by 3-oxoacyl-[acyl-carrier protein] reductase: fabG_1 (PspMM1_13380), ivdG (PspMM1_15540), fabG_2 (PspMM1_36410).
3) (3R)-3-Hydroxybutanoyl-[acyl-carrier protein] <=> But-2-enoyl-[acyl-carrier protein]. (3R)-3-Hydroxybutanoyl-[acyl-carrier protein] <=> But-2-enoyl-[acyl-carrier protein] + H2O (R04428, EC 4.2.1.59). Catalysed by 3-hydroxyacyl-[acyl-carrier protein] dehydratase / trans-2-decenoyl-[acyl-carrier protein] isomerase: fabA (PspMM1_15860); 3-hydroxyacyl-[acyl-carrier-protein] dehydratase: fabZ (PspMM1_21970).
4) But-2-enoyl-[acyl-carrier protein] <=> Butyryl-[acp]. Butyryl-[acp] + NAD+ <=> But-2-enoyl-[acyl-carrier protein] + NADH + H+ (R04429, EC 1.3.1.9). Catalysed by enoyl-[acyl-carrier protein] reductase / trans-2-enoyl-CoA reductase (NAD+): fabV (PspMM1_08720).
5) Butyryl-[acp] + Malonyl-[acyl-carrier protein] <=> 3-Oxohexanoyl-[acp]. Butyryl-[acp] + Malonyl-[acyl-carrier protein] <=> 3-Oxohexanoyl-[acp] + CO2 + Acyl-carrier protein (R04952, EC 2.3.1.179, 2.3.1.41). Catalysed by 3-oxoacyl-[acyl-carrier-protein] synthase I: fabB, PspMM1_36390; 3-oxoacyl-[acyl-carrier-protein] synthase II: fabF_1, fabF_2.
6) 3-Oxohexanoyl-[acp] <=> (3R)-3-Hydroxyhexanoyl-[acyl-carrier protein]. (3R)-3-Hydroxyhexanoyl-[acyl-carrier protein] + NADP+ <=> 3-Oxohexanoyl-[acp] + NADPH + H+ (R04953, EC 1.1.1.100). Catalysed by 3-oxoacyl-[acyl-carrier protein] reductase: fabG_1, ivdG, fabG_2.
7) (3R)-3-Hydroxyhexanoyl-[acyl-carrier protein] <=> trans-Hex-2-enoyl-[acp]. (3R)-3-Hydroxyhexanoyl-[acyl-carrier protein] <=> trans-Hex-2-enoyl-[acp] + H2O (R04954, EC 4.2.1.59). Catalysed by 3-hydroxyacyl-[acyl-carrier protein] dehydratase / trans-2-decenoyl-[acyl-carrier protein] isomerase: fabA; 3-hydroxyacyl-[acyl-carrier-protein] dehydratase: fabZ.
8) trans-Hex-2-enoyl-[acp] <=> Hexanoyl-[acp]. Hexanoyl-[acp] + NAD+ <=> trans-Hex-2-enoyl-[acp] + NADH + H+ (R04955, EC 1.3.1.9). Catalysed by enoyl-[acyl-carrier protein] reductase / trans-2-enoyl-CoA reductase (NAD+): fabV.
9) Hexanoyl-[acp] + Malonyl-[acyl-carrier protein] <=> 3-Oxooctanoyl-[acp]. Hexanoyl-[acp] + Malonyl-[acyl-carrier protein] <=> 3-Oxooctanoyl-[acp] + CO2 + Acyl-carrier protein (R04957, EC 2.3.1.179, 2.3.1.41). Catalysed by 3-oxoacyl-[acyl-carrier-protein] synthase I: fabB, PspMM1_36390; 3-oxoacyl-[acyl-carrier-protein] synthase II: fabF_1, fabF_2.
10) 3-Oxooctanoyl-[acp] <=> (3R)-3-Hydroxyoctanoyl-[acyl-carrier protein]. (3R)-3-Hydroxyoctanoyl-[acyl-carrier protein] + NADP+ <=> 3-Oxooctanoyl-[acp] + NADPH + H+ (R04536, EC 1.1.1.100). Catalysed by 3-oxoacyl-[acyl-carrier protein] reductase: fabG_1, ivdG, fabG_2.
11) (3R)-3-Hydroxyoctanoyl-[acyl-carrier protein] <=> trans-Oct-2-enoyl-[acp]. (3R)-3-Hydroxyoctanoyl-[acyl-carrier protein] <=> trans-Oct-2-enoyl-[acp] + H2O (R04537, EC 4.2.1.59). Catalysed by 3-hydroxyacyl-[acyl-carrier protein] dehydratase / trans-2-decenoyl-[acyl-carrier protein] isomerase: fabA; 3-hydroxyacyl-[acyl-carrier-protein] dehydratase: fabZ.
12) trans-Oct-2-enoyl-[acp] <=> Octanoyl-[acp]. Octanoyl-[acp] + NAD+ <=> trans-Oct-2-enoyl-[acp] + NADH + H+ (R04958, EC 1.3.1.9). Catalysed by enoyl-[acyl-carrier protein] reductase / trans-2-enoyl-CoA reductase (NAD+): fabV.
13) Octanoyl-[acp] + Malonyl-[acyl-carrier protein] <=> 3-Oxodecanoyl-[acp]. Octanoyl-[acp] + Malonyl-[acyl-carrier protein] <=> 3-Oxodecanoyl-[acp] + CO2 + Acyl-carrier protein (R04960, EC 2.3.1.179, 2.3.1.41). Catalysed by 3-oxoacyl-[acyl-carrier-protein] synthase I: fabB, PspMM1_36390; 3-oxoacyl-[acyl-carrier-protein] synthase II: fabF_1, fabF_2.
14) 3-Oxodecanoyl-[acp] <=> (3R)-3-Hydroxydecanoyl-[acyl-carrier protein]. (3R)-3-Hydroxydecanoyl-[acyl-carrier protein] + NADP+ <=> 3-Oxodecanoyl-[acp] + NADPH (R04534, EC 1.1.1.100). Catalysed by 3-oxoacyl-[acyl-carrier protein] reductase: fabG_1, ivdG, fabG_2.
15) (3R)-3-Hydroxydecanoyl-[acyl-carrier protein] <=> trans-Dec-2-enoyl-[acp]. (3R)-3-Hydroxydecanoyl-[acyl-carrier protein] <=> trans-Dec-2-enoyl-[acp] + H2O (R04535, EC 4.2.1.59). Catalysed by 3-hydroxyacyl-[acyl-carrier protein] dehydratase / trans-2-decenoyl-[acyl-carrier protein] isomerase: fabA; 3-hydroxyacyl-[acyl-carrier-protein] dehydratase: fabZ.
16) trans-Dec-2-enoyl-[acp] <=> Decanoyl-[acp]. Decanoyl-[acp] + NAD+ <=> trans-Dec-2-enoyl-[acp] + NADH + H+ (R04961, EC 1.3.1.9). Catalysed by enoyl-[acyl-carrier protein] reductase / trans-2-enoyl-CoA reductase (NAD+): fabV.
17) Decanoyl-[acp] + Malonyl-[acyl-carrier protein] <=> 3-Oxododecanoyl-[acp]. Decanoyl-[acp] + Malonyl-[acyl-carrier protein] <=> 3-Oxododecanoyl-[acp] + CO2 + Acyl-carrier protein (R04963, EC 2.3.1.179, 2.3.1.41). Catalysed by 3-oxoacyl-[acyl-carrier-protein] synthase I: fabB, PspMM1_36390; 3-oxoacyl-[acyl-carrier-protein] synthase II: fabF_1, fabF_2.
18) 3-Oxododecanoyl-[acp] <=> (3R)-3-Hydroxydodecanoyl-[acyl-carrier protein]. (3R)-3-Hydroxydodecanoyl-[acyl-carrier protein] + NADP+ <=> 3-Oxododecanoyl-[acp] + NADPH + H+ (R04964, EC 1.1.1.100). Catalysed by 3-oxoacyl-[acyl-carrier protein] reductase: fabG_1, ivdG, fabG_2.
19) (3R)-3-Hydroxydodecanoyl-[acyl-carrier protein] <=> trans-Dodec-2-enoyl-[acp]. (3R)-3-Hydroxydodecanoyl-[acyl-carrier protein] <=> trans-Dodec-2-enoyl-[acp] + H2O (R04965, EC 4.2.1.59). Catalysed by 3-hydroxyacyl-[acyl-carrier protein] dehydratase / trans-2-decenoyl-[acyl-carrier protein] isomerase: fabA; 3-hydroxyacyl-[acyl-carrier-protein] dehydratase: fabZ.
20) trans-Dodec-2-enoyl-[acp] <=> Dodecanoyl-[acyl-carrier protein]. Dodecanoyl-[acyl-carrier protein] + NAD+ <=> trans-Dodec-2-enoyl-[acp] + NADH + H+ (R04724, EC 1.3.1.9). Catalysed by enoyl-[acyl-carrier protein] reductase / trans-2-enoyl-CoA reductase (NAD+): fabV.
21) Dodecanoyl-[acyl-carrier protein] + Malonyl-[acyl-carrier protein] <=> 3-Oxotetradecanoyl-[acp]. Dodecanoyl-[acyl-carrier protein] + Malonyl-[acyl-carrier protein] <=> 3-Oxotetradecanoyl-[acp] + CO2 + Acyl-carrier protein (R04726, EC 2.3.1.179, 2.3.1.41). Catalysed by 3-oxoacyl-[acyl-carrier-protein] synthase I: fabB, PspMM1_36390; 3-oxoacyl-[acyl-carrier-protein] synthase II: fabF_1, fabF_2.
22) 3-Oxotetradecanoyl-[acp] <=> (3R)-3-Hydroxytetradecanoyl-[acyl-carrier protein]. (3R)-3-Hydroxytetradecanoyl-[acyl-carrier protein] + NADP+ <=> 3-Oxotetradecanoyl-[acp] + NADPH + H+ (R04566, EC 1.1.1.100). Catalysed by 3-oxoacyl-[acyl-carrier protein] reductase: fabG_1, ivdG, fabG_2.
23) (3R)-3-Hydroxytetradecanoyl-[acyl-carrier protein] <=> trans-Tetradec-2-enoyl-[acp]. (3R)-3-Hydroxytetradecanoyl-[acyl-carrier protein] <=> trans-Tetradec-2-enoyl-[acp] + H2O (R04568, EC 4.2.1.59). Catalysed by 3-hydroxyacyl-[acyl-carrier protein] dehydratase / trans-2-decenoyl-[acyl-carrier protein] isomerase: fabA; 3-hydroxyacyl-[acyl-carrier-protein] dehydratase: fabZ.
24) trans-Tetradec-2-enoyl-[acp] <=> Tetradecanoyl-[acp]. Tetradecanoyl-[acp] + NAD+ <=> trans-Tetradec-2-enoyl-[acp] + NADH + H+ (R04966, EC 1.3.1.9). Catalysed by enoyl-[acyl-carrier protein] reductase / trans-2-enoyl-CoA reductase (NAD+): fabV.
25) Tetradecanoyl-[acp] + Malonyl-[acyl-carrier protein] <=> 3-Oxohexadecanoyl-[acp]. Tetradecanoyl-[acp] + Malonyl-[acyl-carrier protein] <=> 3-Oxohexadecanoyl-[acp] + CO2 + Acyl-carrier protein (R04968, EC 2.3.1.179, 2.3.1.41). Catalysed by 3-oxoacyl-[acyl-carrier-protein] synthase I: fabB, PspMM1_36390; 3-oxoacyl-[acyl-carrier-protein] synthase II: fabF_1, fabF_2.
26) 3-Oxohexadecanoyl-[acp] <=> (3R)-3-Hydroxypalmitoyl-[acyl-carrier protein]. (3R)-3-Hydroxypalmitoyl-[acyl-carrier protein] + NADP+ <=> 3-Oxohexadecanoyl-[acp] + NADPH + H+ (R04543, EC 1.1.1.100). Catalysed by 3-oxoacyl-[acyl-carrier protein] reductase: fabG_1, ivdG, fabG_2.
27) (3R)-3-Hydroxypalmitoyl-[acyl-carrier protein] <=> trans-Hexadec-2-enoyl-[acp]. (3R)-3-Hydroxypalmitoyl-[acyl-carrier protein] <=> trans-Hexadec-2-enoyl-[acp] + H2O (R04544, EC 4.2.1.59). Catalysed by 3-hydroxyacyl-[acyl-carrier protein] dehydratase / trans-2-decenoyl-[acyl-carrier protein] isomerase: fabA; 3-hydroxyacyl-[acyl-carrier-protein] dehydratase: fabZ.
28) trans-Hexadec-2-enoyl-[acp] <=> Hexadecanoyl-[acp]. Hexadecanoyl-[acp] + NAD+ <=> trans-Hexadec-2-enoyl-[acp] + NADH + H+ (R04969, EC 1.3.1.9). Catalysed by enoyl-[acyl-carrier protein] reductase / trans-2-enoyl-CoA reductase (NAD+): fabV.

## Reaction sequence 2 (genes listed for only part of it)
1) Palmitoyl-CoA <=> trans-Hexadec-2-enoyl-CoA. Palmitoyl-CoA + FAD <=> trans-Hexadec-2-enoyl-CoA + FADH2 (R01279, EC 1.3.8.7, 1.3.99.-). Catalysed by acyl-CoA dehydrogenase: PspMM1_38950; acyl-CoA dehydrogenase: fadE (PspMM1_11870), PspMM1_12170, PspMM1_35870.
2) trans-Hexadec-2-enoyl-CoA <=> (S)-3-Hydroxyhexadecanoyl-CoA. (S)-3-Hydroxyhexadecanoyl-CoA <=> trans-Hexadec-2-enoyl-CoA + H2O (R04738, EC 4.2.1.17). Catalysed by 3-hydroxyacyl-CoA dehydrogenase / enoyl-CoA hydratase / 3-hydroxybutyryl-CoA epimerase: fadJ (PspMM1_10360); 3-hydroxyacyl-CoA dehydrogenase / enoyl-CoA hydratase / 3-hydroxybutyryl-CoA epimerase / enoyl-CoA isomerase: fadB (PspMM1_00110).
3) (S)-3-Hydroxyhexadecanoyl-CoA <=> 3-Oxopalmitoyl-CoA. (S)-3-Hydroxyhexadecanoyl-CoA + NAD+ <=> 3-Oxopalmitoyl-CoA + NADH + H+ (R04737, EC 1.1.1.35). Catalysed by 3-hydroxyacyl-CoA dehydrogenase / enoyl-CoA hydratase / 3-hydroxybutyryl-CoA epimerase: fadJ; 3-hydroxyacyl-CoA dehydrogenase / enoyl-CoA hydratase / 3-hydroxybutyryl-CoA epimerase / enoyl-CoA isomerase: fadB.
4) 3-Oxopalmitoyl-CoA <=> Tetradecanoyl-CoA + Acetyl-CoA. Tetradecanoyl-CoA + Acetyl-CoA <=> CoA + 3-Oxopalmitoyl-CoA (R03991, EC 2.3.1.16). Catalysed by acetyl-CoA acyltransferase: fadA (PspMM1_00100), fadI (PspMM1_10350).
5) Tetradecanoyl-CoA <=> trans-Tetradec-2-enoyl-CoA. Tetradecanoyl-CoA + FAD <=> trans-Tetradec-2-enoyl-CoA + FADH2 (R03990, EC 1.3.8.7, 1.3.99.-). Catalysed by acyl-CoA dehydrogenase: PspMM1_38950; acyl-CoA dehydrogenase: fadE, PspMM1_12170, PspMM1_35870.
6) trans-Tetradec-2-enoyl-CoA <=> (S)-3-Hydroxytetradecanoyl-CoA. (S)-3-Hydroxytetradecanoyl-CoA <=> trans-Tetradec-2-enoyl-CoA + H2O (R04740, EC 4.2.1.17). Catalysed by 3-hydroxyacyl-CoA dehydrogenase / enoyl-CoA hydratase / 3-hydroxybutyryl-CoA epimerase: fadJ; 3-hydroxyacyl-CoA dehydrogenase / enoyl-CoA hydratase / 3-hydroxybutyryl-CoA epimerase / enoyl-CoA isomerase: fadB.
7) (S)-3-Hydroxytetradecanoyl-CoA <=> 3-Oxotetradecanoyl-CoA. (S)-3-Hydroxytetradecanoyl-CoA + NAD+ <=> 3-Oxotetradecanoyl-CoA + NADH (R04739, EC 1.1.1.35). Catalysed by 3-hydroxyacyl-CoA dehydrogenase / enoyl-CoA hydratase / 3-hydroxybutyryl-CoA epimerase: fadJ; 3-hydroxyacyl-CoA dehydrogenase / enoyl-CoA hydratase / 3-hydroxybutyryl-CoA epimerase / enoyl-CoA isomerase: fadB.
8) 3-Oxotetradecanoyl-CoA <=> Lauroyl-CoA + Acetyl-CoA. Lauroyl-CoA + Acetyl-CoA <=> CoA + 3-Oxotetradecanoyl-CoA (R03858, EC 2.3.1.16). Catalysed by acetyl-CoA acyltransferase: fadA, fadI.
9) Lauroyl-CoA <=> 2-trans-Dodecenoyl-CoA. Lauroyl-CoA + FAD <=> 2-trans-Dodecenoyl-CoA + FADH2 (R03857, EC 1.3.8.7, 1.3.99.-). Catalysed by acyl-CoA dehydrogenase: PspMM1_38950; acyl-CoA dehydrogenase: fadE, PspMM1_12170, PspMM1_35870.
10) 2-trans-Dodecenoyl-CoA <=> (S)-3-Hydroxydodecanoyl-CoA. (S)-3-Hydroxydodecanoyl-CoA <=> 2-trans-Dodecenoyl-CoA + H2O (R04170, EC 4.2.1.17). Catalysed by 3-hydroxyacyl-CoA dehydrogenase / enoyl-CoA hydratase / 3-hydroxybutyryl-CoA epimerase: fadJ; 3-hydroxyacyl-CoA dehydrogenase / enoyl-CoA hydratase / 3-hydroxybutyryl-CoA epimerase / enoyl-CoA isomerase: fadB.
11) (S)-3-Hydroxydodecanoyl-CoA <=> 3-Oxododecanoyl-CoA. (S)-3-Hydroxydodecanoyl-CoA + NAD+ <=> 3-Oxododecanoyl-CoA + NADH + H+ (R04741, EC 1.1.1.35). Catalysed by 3-hydroxyacyl-CoA dehydrogenase / enoyl-CoA hydratase / 3-hydroxybutyryl-CoA epimerase: fadJ; 3-hydroxyacyl-CoA dehydrogenase / enoyl-CoA hydratase / 3-hydroxybutyryl-CoA epimerase / enoyl-CoA isomerase: fadB.
12) 3-Oxododecanoyl-CoA <=> Decanoyl-CoA + Acetyl-CoA. Decanoyl-CoA + Acetyl-CoA <=> CoA + 3-Oxododecanoyl-CoA (R04742, EC 2.3.1.16). Catalysed by acetyl-CoA acyltransferase: fadA, fadI.
13) Decanoyl-CoA <=> trans-Dec-2-enoyl-CoA. Decanoyl-CoA + FAD <=> trans-Dec-2-enoyl-CoA + FADH2 (R04754, EC 1.3.8.7, 1.3.99.-). Catalysed by acyl-CoA dehydrogenase: PspMM1_38950; acyl-CoA dehydrogenase: fadE, PspMM1_12170, PspMM1_35870.
14) trans-Dec-2-enoyl-CoA <=> (S)-Hydroxydecanoyl-CoA. (S)-Hydroxydecanoyl-CoA <=> trans-Dec-2-enoyl-CoA + H2O (R04744, EC 4.2.1.17). Catalysed by 3-hydroxyacyl-CoA dehydrogenase / enoyl-CoA hydratase / 3-hydroxybutyryl-CoA epimerase: fadJ; 3-hydroxyacyl-CoA dehydrogenase / enoyl-CoA hydratase / 3-hydroxybutyryl-CoA epimerase / enoyl-CoA isomerase: fadB.
15) (S)-Hydroxydecanoyl-CoA <=> 3-Oxodecanoyl-CoA. Reaction R04743. No gene is listed for this step.
16) 3-Oxodecanoyl-CoA <=> Octanoyl-CoA + Acetyl-CoA. Octanoyl-CoA + Acetyl-CoA <=> CoA + 3-Oxodecanoyl-CoA (R03778, EC 2.3.1.16). Catalysed by acetyl-CoA acyltransferase: fadA, fadI.
17) Octanoyl-CoA <=> trans-Oct-2-enoyl-CoA. Octanoyl-CoA + FAD <=> trans-Oct-2-enoyl-CoA + FADH2 (R03777, EC 1.3.8.7, 1.3.99.-). Catalysed by acyl-CoA dehydrogenase: PspMM1_38950; acyl-CoA dehydrogenase: fadE, PspMM1_12170, PspMM1_35870.
18) trans-Oct-2-enoyl-CoA <=> (S)-3-Hydroxyoctanoyl-CoA. (S)-3-Hydroxyoctanoyl-CoA <=> trans-Oct-2-enoyl-CoA + H2O (R04746, EC 4.2.1.17). Catalysed by 3-hydroxyacyl-CoA dehydrogenase / enoyl-CoA hydratase / 3-hydroxybutyryl-CoA epimerase: fadJ; 3-hydroxyacyl-CoA dehydrogenase / enoyl-CoA hydratase / 3-hydroxybutyryl-CoA epimerase / enoyl-CoA isomerase: fadB.
19) (S)-3-Hydroxyoctanoyl-CoA <=> 3-Oxooctanoyl-CoA. (S)-3-Hydroxyoctanoyl-CoA + NAD+ <=> 3-Oxooctanoyl-CoA + NADH + H+ (R04745, EC 1.1.1.35). Catalysed by 3-hydroxyacyl-CoA dehydrogenase / enoyl-CoA hydratase / 3-hydroxybutyryl-CoA epimerase: fadJ; 3-hydroxyacyl-CoA dehydrogenase / enoyl-CoA hydratase / 3-hydroxybutyryl-CoA epimerase / enoyl-CoA isomerase: fadB.
20) 3-Oxooctanoyl-CoA <=> Hexanoyl-CoA + Acetyl-CoA. Hexanoyl-CoA + Acetyl-CoA <=> CoA + 3-Oxooctanoyl-CoA (R04747, EC 2.3.1.16). Catalysed by acetyl-CoA acyltransferase: fadA, fadI.
21) Hexanoyl-CoA <=> trans-Hex-2-enoyl-CoA. Hexanoyl-CoA + FAD <=> trans-Hex-2-enoyl-CoA + FADH2 (R04751, EC 1.3.8.7, 1.3.99.-). Catalysed by acyl-CoA dehydrogenase: PspMM1_38950; acyl-CoA dehydrogenase: fadE, PspMM1_12170, PspMM1_35870.
22) trans-Hex-2-enoyl-CoA <=> (S)-Hydroxyhexanoyl-CoA. (S)-Hydroxyhexanoyl-CoA <=> trans-Hex-2-enoyl-CoA + H2O (R04749, EC 4.2.1.17). Catalysed by 3-hydroxyacyl-CoA dehydrogenase / enoyl-CoA hydratase / 3-hydroxybutyryl-CoA epimerase: fadJ; 3-hydroxyacyl-CoA dehydrogenase / enoyl-CoA hydratase / 3-hydroxybutyryl-CoA epimerase / enoyl-CoA isomerase: fadB.
23) (S)-Hydroxyhexanoyl-CoA <=> 3-Oxohexanoyl-CoA. (S)-Hydroxyhexanoyl-CoA + NAD+ <=> 3-Oxohexanoyl-CoA + NADH + H+ (R04748, EC 1.1.1.35). Catalysed by 3-hydroxyacyl-CoA dehydrogenase / enoyl-CoA hydratase / 3-hydroxybutyryl-CoA epimerase: fadJ; 3-hydroxyacyl-CoA dehydrogenase / enoyl-CoA hydratase / 3-hydroxybutyryl-CoA epimerase / enoyl-CoA isomerase: fadB.
24) 3-Oxohexanoyl-CoA <=> Butanoyl-CoA + Acetyl-CoA. Acetyl-CoA + Butanoyl-CoA <=> CoA + 3-Oxohexanoyl-CoA (R01177, EC 2.3.1.16, 2.3.1.9). Catalysed by acetyl-CoA C-acetyltransferase: ivdA (PspMM1_15480); acetyl-CoA acyltransferase: fadA, fadI.
25) Butanoyl-CoA <=> Crotonoyl-CoA. Butanoyl-CoA + FAD <=> FADH2 + Crotonoyl-CoA (R01175, EC 1.3.8.7, 1.3.99.-). Catalysed by acyl-CoA dehydrogenase: PspMM1_38950; acyl-CoA dehydrogenase: fadE, PspMM1_12170, PspMM1_35870.
26) Crotonoyl-CoA <=> (S)-3-Hydroxybutanoyl-CoA. (S)-3-Hydroxybutanoyl-CoA <=> Crotonoyl-CoA + H2O (R03026, EC 4.2.1.17). Catalysed by 3-hydroxyacyl-CoA dehydrogenase / enoyl-CoA hydratase / 3-hydroxybutyryl-CoA epimerase: fadJ; 3-hydroxyacyl-CoA dehydrogenase / enoyl-CoA hydratase / 3-hydroxybutyryl-CoA epimerase / enoyl-CoA isomerase: fadB.
27) (S)-3-Hydroxybutanoyl-CoA <=> Acetoacetyl-CoA. (S)-3-Hydroxybutanoyl-CoA + NAD+ <=> Acetoacetyl-CoA + NADH + H+ (R01975, EC 1.1.1.35). Catalysed by 3-hydroxyacyl-CoA dehydrogenase / enoyl-CoA hydratase / 3-hydroxybutyryl-CoA epimerase: fadJ; 3-hydroxyacyl-CoA dehydrogenase / enoyl-CoA hydratase / 3-hydroxybutyryl-CoA epimerase / enoyl-CoA isomerase: fadB.
28) Acetoacetyl-CoA <=> Acetyl-CoA. 2 Acetyl-CoA <=> CoA + Acetoacetyl-CoA (R00238, EC 2.3.1.16, 2.3.1.9). Catalysed by acetyl-CoA C-acetyltransferase: ivdA; acetyl-CoA acyltransferase: fadA, fadI.

## Reaction sequence 3
1) Acetyl-CoA + Oxaloacetate <=> Citrate. Citrate + CoA <=> Acetyl-CoA + H2O + Oxaloacetate (R00351, EC 2.3.3.1, 2.3.3.5). Catalysed by citrate synthase: gltA (PspMM1_17060); 2-methylcitrate synthase: prpC (PspMM1_13740).
2) Citrate <=> Isocitrate. Citrate <=> cis-Aconitate + H2O (R01325, EC 4.2.1.3). Catalysed by aconitate hydratase 2 / 2-methylisocitrate dehydratase: PspMM1_02020; aconitate hydratase A / 2-methylisocitrate dehydratase: PspMM1_01750. Then: Isocitrate <=> cis-Aconitate + H2O (R01900, EC 4.2.1.3). Catalysed by aconitate hydratase 2 / 2-methylisocitrate dehydratase: PspMM1_02020; aconitate hydratase A / 2-methylisocitrate dehydratase: PspMM1_01750. Alternatively: Citrate <=> Isocitrate (R01324, EC 4.2.1.3). Catalysed by aconitate hydratase 2 / 2-methylisocitrate dehydratase: PspMM1_02020; aconitate hydratase A / 2-methylisocitrate dehydratase: PspMM1_01750.
3) Isocitrate <=> 2-Oxoglutarate. Isocitrate + NADP+ <=> Oxalosuccinate + NADPH + H+ (R01899, EC 1.1.1.42). Catalysed by isocitrate dehydrogenase: PspMM1_17860, icd (PspMM1_18700). Then: Oxalosuccinate <=> 2-Oxoglutarate + CO2 (R00268, EC 1.1.1.42). Catalysed by isocitrate dehydrogenase: PspMM1_17860, icd. Alternatively: Isocitrate + NADP+ <=> 2-Oxoglutarate + CO2 + NADPH + H+ (R00267, EC 1.1.1.42). Catalysed by isocitrate dehydrogenase: PspMM1_17860, icd. Alternatively: Isocitrate + NAD+ <=> 2-Oxoglutarate + CO2 + NADH + H+ (R00709, EC 1.1.1.41). Catalysed by isocitrate dehydrogenase (NAD+): PspMM1_37110.
4) 2-Oxoglutarate + Enzyme N6-(lipoyl)lysine => [Dihydrolipoyllysine-residue succinyltransferase] S-succinyldihydrolipoyllysine. 2-Oxoglutarate + Thiamin diphosphate <=> 3-Carboxy-1-hydroxypropyl-ThPP + CO2 (R00621, EC 1.2.4.2). Catalysed by 2-oxoglutarate dehydrogenase E1 component: sucA (PspMM1_17010). Then: 3-Carboxy-1-hydroxypropyl-ThPP + Enzyme N6-(lipoyl)lysine <=> [Dihydrolipoyllysine-residue succinyltransferase] S-succinyldihydrolipoyllysine + Thiamin diphosphate (R03316, EC 1.2.4.2). Catalysed by 2-oxoglutarate dehydrogenase E1 component: sucA. Alternatively: 2-Oxoglutarate + Enzyme N6-(lipoyl)lysine <=> [Dihydrolipoyllysine-residue succinyltransferase] S-succinyldihydrolipoyllysine + CO2 (R01700, EC 1.2.4.2). Catalysed by 2-oxoglutarate dehydrogenase E1 component: sucA.
5) [Dihydrolipoyllysine-residue succinyltransferase] S-succinyldihydrolipoyllysine => Succinyl-CoA + Enzyme N6-(dihydrolipoyl)lysine. Succinyl-CoA + Enzyme N6-(dihydrolipoyl)lysine <=> CoA + [Dihydrolipoyllysine-residue succinyltransferase] S-succinyldihydrolipoyllysine (R02570, EC 2.3.1.61). Catalysed by 2-oxoglutarate dehydrogenase E2 component (dihydrolipoamide succinyltransferase): sucB (PspMM1_17000).
6) Enzyme N6-(dihydrolipoyl)lysine <=> Enzyme N6-(lipoyl)lysine. Enzyme N6-(dihydrolipoyl)lysine + NAD+ <=> Enzyme N6-(lipoyl)lysine + NADH + H+ (R07618, EC 1.8.1.4). Catalysed by dihydrolipoyl dehydrogenase: PspMM1_23840, lpdA (PspMM1_28070).
7) Succinyl-CoA <=> Succinate. ATP + Succinate + CoA <=> ADP + Orthophosphate + Succinyl-CoA (R00405, EC 6.2.1.5). Catalysed by succinyl-CoA synthetase alpha subunit: PspMM1_16980; succinyl-CoA synthetase beta subunit: sucC (PspMM1_16990).
8) Succinate <=> Fumarate. Quinone + Succinate <=> Hydroquinone + Fumarate (R02164, EC 1.3.5.1). Catalysed by succinate dehydrogenase flavoprotein subunit: sdhA (PspMM1_17030); succinate dehydrogenase iron-sulfur subunit: sdhB (PspMM1_17020); succinate dehydrogenase cytochrome b subunit: sdhC (PspMM1_17050); succinate dehydrogenase membrane anchor subunit: sdhD (PspMM1_17040).
9) Fumarate <=> (S)-Malate. (S)-Malate <=> Fumarate + H2O (R01082, EC 4.2.1.2). Catalysed by fumarate hydratase, class I: PspMM1_20400; fumarate hydratase, class II: fumC (PspMM1_00470).
10) (S)-Malate <=> Oxaloacetate. (S)-Malate + NAD+ <=> Oxaloacetate + NADH + H+ (R00342, EC 1.1.1.37). Catalysed by malate dehydrogenase: mdh (PspMM1_28000).

## Reaction sequence 4 (genes listed for only part of it)
1) GTP <=> Formamidopyrimidine nucleoside triphosphate. GTP + H2O <=> Formamidopyrimidine nucleoside triphosphate (R00428, EC 3.5.4.16). Catalysed by GTP cyclohydrolase IA: folE2_1 (PspMM1_00750); GTP cyclohydrolase IB: folE2_2 (PspMM1_06510), folE2_3 (PspMM1_38470).
2) Formamidopyrimidine nucleoside triphosphate <=> 2,5-Diaminopyrimidine nucleoside triphosphate. Formamidopyrimidine nucleoside triphosphate + H2O <=> 2,5-Diaminopyrimidine nucleoside triphosphate + Formate (R05046, EC 3.5.4.16). Catalysed by GTP cyclohydrolase IA: folE2_1; GTP cyclohydrolase IB: folE2_2, folE2_3.
3) 2,5-Diaminopyrimidine nucleoside triphosphate <=> 2,5-Diamino-6-(5'-triphosphoryl-3',4'-trihydroxy-2'-oxopentyl)-amino-4-oxopyrimidine (R05048, EC 3.5.4.16). Catalysed by GTP cyclohydrolase IA: folE2_1; GTP cyclohydrolase IB: folE2_2, folE2_3.
4) 2,5-Diamino-6-(5'-triphosphoryl-3',4'-trihydroxy-2'-oxopentyl)-amino-4-oxopyrimidine <=> 7,8-Dihydroneopterin 3'-triphosphate. 7,8-Dihydroneopterin 3'-triphosphate + H2O <=> 2,5-Diamino-6-(5'-triphosphoryl-3',4'-trihydroxy-2'-oxopentyl)-amino-4-oxopyrimidine (R04639, EC 3.5.4.16). Catalysed by GTP cyclohydrolase IA: folE2_1; GTP cyclohydrolase IB: folE2_2, folE2_3.
5) 7,8-Dihydroneopterin 3'-triphosphate <=> Dihydroneopterin phosphate. Reaction R04638. No gene is listed for this step.
6) Dihydroneopterin phosphate <=> 7,8-Dihydroneopterin. Reaction R04621. No gene is listed for this step.
  Alternative to steps 5-6: 7,8-Dihydroneopterin 3'-triphosphate <=> 7,8-Dihydroneopterin. 7,8-Dihydroneopterin 3'-triphosphate + 3 H2O <=> 7,8-Dihydroneopterin + 3 Orthophosphate (R04620, EC 3.1.3.1). Catalysed by alkaline phosphatase: phoA_1 (PspMM1_31960), phoA_2 (PspMM1_31970), PspMM1_37370; alkaline phosphatase D: PspMM1_12890, phoD (PspMM1_30150).
7) 7,8-Dihydroneopterin <=> 6-(Hydroxymethyl)-7,8-dihydropterin. 7,8-Dihydroneopterin <=> Glycolaldehyde + 6-(Hydroxymethyl)-7,8-dihydropterin (R03504, EC 4.1.2.25). Catalysed by 7,8-dihydroneopterin aldolase/epimerase/oxygenase: folB (PspMM1_08050).
8) 6-(Hydroxymethyl)-7,8-dihydropterin <=> 6-Hydroxymethyl-7,8-dihydropterin diphosphate. ATP + 6-(Hydroxymethyl)-7,8-dihydropterin <=> AMP + 6-Hydroxymethyl-7,8-dihydropterin diphosphate (R03503, EC 2.7.6.3). Catalysed by 2-amino-4-hydroxy-6-hydroxymethyldihydropteridine diphosphokinase: PspMM1_08060, folK-1 (PspMM1_25420).
9) From the product of step 7: 6-(Hydroxymethyl)-7,8-dihydropterin <=> Dihydropteroate. 6-(Hydroxymethyl)-7,8-dihydropterin + 4-Aminobenzoate <=> Dihydropteroate + H2O (R03066, EC 2.5.1.15). Catalysed by dihydropteroate synthase: folP (PspMM1_09880).
10) From the product of step 8: 6-Hydroxymethyl-7,8-dihydropterin diphosphate <=> Dihydropteroate. 6-Hydroxymethyl-7,8-dihydropterin diphosphate + 4-Aminobenzoate <=> Diphosphate + Dihydropteroate (R03067, EC 2.5.1.15). Catalysed by dihydropteroate synthase: folP.
11) Dihydropteroate <=> Dihydrofolate. ATP + Dihydropteroate + L-Glutamate <=> ADP + Orthophosphate + Dihydrofolate (R02237, EC 6.3.2.12, 6.3.2.17). Catalysed by dihydrofolate synthase / folylpolyglutamate synthase: folC (PspMM1_22430).
12) Dihydrofolate <=> Tetrahydrofolate. Tetrahydrofolate + NAD+ <=> Dihydrofolate + NADH + H+ (R00936, EC 1.5.1.3). Catalysed by dihydrofolate reductase: folA (PspMM1_27950); dihydromonapterin reductase / dihydrofolate reductase: PspMM1_00760. Alternatively: Tetrahydrofolate + NADP+ <=> Dihydrofolate + NADPH + H+ (R00939, EC 1.5.1.3). Catalysed by dihydrofolate reductase: folA; dihydromonapterin reductase / dihydrofolate reductase: PspMM1_00760.

## Reaction sequence 5
1) beta-D-Glucose 6-phosphate <=> D-Glucono-1,5-lactone 6-phosphate. beta-D-Glucose 6-phosphate + NADP+ <=> D-Glucono-1,5-lactone 6-phosphate + NADPH + H+ (R02736, EC 1.1.1.363, 1.1.1.49). Catalysed by glucose-6-phosphate 1-dehydrogenase: zwf (PspMM1_20640). Alternatively: beta-D-Glucose 6-phosphate + NAD+ <=> D-Glucono-1,5-lactone 6-phosphate + NADH + H+ (R10907, EC 1.1.1.363). Catalysed by glucose-6-phosphate 1-dehydrogenase: zwf.
2) D-Glucono-1,5-lactone 6-phosphate <=> 6-Phospho-D-gluconate. D-Glucono-1,5-lactone 6-phosphate + H2O <=> 6-Phospho-D-gluconate (R02035, EC 3.1.1.31). Catalysed by 6-phosphogluconolactonase: pgl (PspMM1_20630); 6-phosphogluconolactonase: PspMM1_18050.
3) 6-Phospho-D-gluconate <=> D-Ribulose 5-phosphate. 6-Phospho-D-gluconate + NADP+ <=> D-Ribulose 5-phosphate + CO2 + NADPH + H+ (R01528, EC 1.1.1.44). Catalysed by 6-phosphogluconate dehydrogenase: gnd (PspMM1_14930). Alternatively: 6-Phospho-D-gluconate + NAD+ <=> D-Ribulose 5-phosphate + CO2 + NADH + H+ (R10221, EC 1.1.1.343). Catalysed by 6-phosphogluconate dehydrogenase: gnd.
4) D-Ribulose 5-phosphate <=> D-Xylulose 5-phosphate (R01529, EC 5.1.3.1). Catalysed by ribulose-phosphate 3-epimerase: PspMM1_03340.
5) From the product of step 3: D-Ribulose 5-phosphate <=> D-Ribose 5-phosphate. D-Ribose 5-phosphate <=> D-Ribulose 5-phosphate (R01056, EC 5.3.1.6). Catalysed by ribose 5-phosphate isomerase A: rpiA (PspMM1_24790).
6) D-Ribose 5-phosphate + D-Xylulose 5-phosphate <=> Sedoheptulose 7-phosphate + D-Glyceraldehyde 3-phosphate. Sedoheptulose 7-phosphate + D-Glyceraldehyde 3-phosphate <=> D-Ribose 5-phosphate + D-Xylulose 5-phosphate (R01641, EC 2.2.1.1). Catalysed by transketolase: tktA (PspMM1_24750).
7) Sedoheptulose 7-phosphate + D-Glyceraldehyde 3-phosphate <=> D-Erythrose 4-phosphate + D-Fructose 6-phosphate (R08575, EC 2.2.1.2). Catalysed by transaldolase: tal (PspMM1_05990).
8) D-Erythrose 4-phosphate + D-Xylulose 5-phosphate <=> D-Fructose 6-phosphate + D-Glyceraldehyde 3-phosphate. D-Fructose 6-phosphate + D-Glyceraldehyde 3-phosphate <=> D-Erythrose 4-phosphate + D-Xylulose 5-phosphate (R01067, EC 2.2.1.1). Catalysed by transketolase: tktA.
9) D-Fructose 6-phosphate <=> alpha-D-Glucose 6-phosphate. alpha-D-Glucose 6-phosphate <=> D-Fructose 6-phosphate (R13199, EC 5.3.1.9). Catalysed by glucose-6-phosphate isomerase: pgi (PspMM1_20650).
10) alpha-D-Glucose 6-phosphate <=> beta-D-Glucose 6-phosphate (R02739, EC 5.1.3.15, 5.3.1.9). Catalysed by glucose-6-phosphate 1-epimerase: PspMM1_31820; glucose-6-phosphate isomerase: pgi.

## Reaction sequence 6
1) Pyruvate <=> (S)-2-Acetolactate. (S)-2-Acetolactate + CO2 <=> 2 Pyruvate (R00226, EC 2.2.1.6). Catalysed by acetolactate synthase I/II/III large subunit: ilvG (PspMM1_02710), ilvB-1 (PspMM1_37090); acetolactate synthase I/III small subunit: ilvH (PspMM1_37080); acetolactate synthase II small subunit: ilvM (PspMM1_02720).
2) (S)-2-Acetolactate <=> 3-Hydroxy-3-methyl-2-oxobutanoic acid (R05071, EC 1.1.1.86). Catalysed by ketol-acid reductoisomerase: ilvC (PspMM1_09670).
3) 3-Hydroxy-3-methyl-2-oxobutanoic acid => (R)-2,3-Dihydroxy-3-methylbutanoate. (R)-2,3-Dihydroxy-3-methylbutanoate + NADP+ <=> 3-Hydroxy-3-methyl-2-oxobutanoic acid + NADPH + H+ (R04440, EC 1.1.1.86). Catalysed by ketol-acid reductoisomerase: ilvC.
  Alternative to steps 2-3: (S)-2-Acetolactate => (R)-2,3-Dihydroxy-3-methylbutanoate. (R)-2,3-Dihydroxy-3-methylbutanoate + NADP+ <=> (S)-2-Acetolactate + NADPH + H+ (R04439, EC 1.1.1.86). Catalysed by ketol-acid reductoisomerase: ilvC.
4) (R)-2,3-Dihydroxy-3-methylbutanoate <=> 3-Methyl-2-oxobutanoic acid. (R)-2,3-Dihydroxy-3-methylbutanoate <=> 3-Methyl-2-oxobutanoic acid + H2O (R04441, EC 4.2.1.9). Catalysed by dihydroxy-acid dehydratase: ilvD (PspMM1_02730).
5) 3-Methyl-2-oxobutanoic acid <=> L-Valine. L-Valine + 2-Oxoglutarate <=> 3-Methyl-2-oxobutanoic acid + L-Glutamate (R01214, EC 2.6.1.42). Catalysed by branched-chain amino acid aminotransferase: PspMM1_19090.

Name of this pathway: Metabolic pathways - Pseudoalteromonas sp. MM1
KEGG pathway psmm01100
Class: Pathway map
